Pathway: Metabolic pathways - Anser cygnoides (swan goose) (part 13 of 14)
KEGG pathway acyg01100
Organism: Anser cygnoides (swan goose) (Eukaryotes > Animals > Birds > Anseriformes)
Genes are placed on KEGG's reference pathway by orthology. The organism may not use every step.

Further reactions:
  Pseudouridine <=> Pseudouridine 5'-phosphate. ATP + Pseudouridine <=> ADP + Pseudouridine 5'-phosphate (R03315, EC 2.7.1.83). Catalysed by pseudouridylate synthase / pseudouridine kinase: 106031003.
  D-myo-Inositol 1,3-bisphosphate <=> Inositol 1-phosphate. D-myo-Inositol 1,3-bisphosphate + H2O <=> Inositol 1-phosphate + Orthophosphate (R03330, EC 3.1.3.64). Catalysed by myotubularin: MTM1.
  Protein lysine <=> Procollagen 5-hydroxy-L-lysine. Protein lysine + 2-Oxoglutarate + Oxygen <=> Procollagen 5-hydroxy-L-lysine + Succinate + CO2 (R03376, EC 1.14.11.4). Catalysed by procollagen-lysine,2-oxoglutarate 5-dioxygenase 1: PLOD1 (106040199); procollagen-lysine,2-oxoglutarate 5-dioxygenase 2: PLOD2 (106036169).
  Procollagen 5-hydroxy-L-lysine <=> 5-(D-Galactosyloxy)-L-lysine-procollagen. UDP-alpha-D-galactose + Procollagen 5-hydroxy-L-lysine <=> UDP + 5-(D-Galactosyloxy)-L-lysine-procollagen (R03380, EC 2.4.1.50). Catalysed by collagen beta-1,O-galactosyltransferase: COLGALT1 (106031407), COLGALT2 (106034046).
  L-Hydroxylysine <=> 5-Phosphooxy-L-lysine. GTP + L-Hydroxylysine <=> GDP + 5-Phosphooxy-L-lysine (R03378, EC 2.7.1.81). Catalysed by hydroxylysine kinase: HYKK (106033771).
  5-Phosphooxy-L-lysine <=> L-2-Aminoadipate 6-semialdehyde. 5-Phosphooxy-L-lysine + H2O <=> L-2-Aminoadipate 6-semialdehyde + Ammonia + Orthophosphate (R10270, EC 4.2.3.134). Catalysed by 5-phosphonooxy-L-lysine phospho-lyase: PHYKPL (106032801).
  1-(1-Alkenyl)-sn-glycero-3-phosphoethanolamine <=> sn-Glycero-3-phosphoethanolamine. 1-(1-Alkenyl)-sn-glycero-3-phosphoethanolamine + H2O <=> Aldehyde + sn-Glycero-3-phosphoethanolamine (R03415, EC 3.3.2.2). Catalysed by alkenylglycerophosphocholine hydrolase: TMEM86A (125180920).
  N6,N6,N6-Trimethyl-L-lysine <=> (3S)-3-Hydroxy-N6,N6,N6-trimethyl-L-lysine. N6,N6,N6-Trimethyl-L-lysine + 2-Oxoglutarate + Oxygen <=> (3S)-3-Hydroxy-N6,N6,N6-trimethyl-L-lysine + Succinate + CO2 (R03451, EC 1.14.11.8). Catalysed by trimethyllysine dioxygenase: TMLHE (106047518).
  1D-myo-Inositol 3,4,5,6-tetrakisphosphate <=> 1D-myo-Inositol 1,3,4,5,6-pentakisphosphate. ATP + 1D-myo-Inositol 3,4,5,6-tetrakisphosphate <=> ADP + 1D-myo-Inositol 1,3,4,5,6-pentakisphosphate (R03479, EC 2.7.1.134). Catalysed by inositol-1,3,4-trisphosphate 5/6-kinase / inositol-tetrakisphosphate 1-kinase: ITPK1.
  Phylloquinone <=> Vitamin K1 epoxide. Phylloquinone + Oxidized dithiothreitol + H2O <=> Vitamin K1 epoxide + Dithiothreitol (R03511, EC 1.17.4.4). Catalysed by vitamin-K-epoxide reductase (warfarin-sensitive): VKORC1L1 (106041424).
  Vitamin K1 epoxide <=> Phylloquinol. Gla protein + Vitamin K1 epoxide + H2O <=> Gla protein precursor + Phylloquinol + CO2 + Oxygen (R05144, EC 4.1.1.90). Catalysed by vitamin K-dependent gamma-carboxylase: GGCX (125181303).
  2-Hydroxyglutarate <=> 2-Oxoglutarate. 2-Hydroxyglutarate + FAD <=> 2-Oxoglutarate + FADH2 (R03534, EC 1.1.99.2). Catalysed by 2-hydroxyglutarate dehydrogenase: L2HGDH (106049309).
  Carbamate <=> Carbamoyl phosphate. ATP + Carbamate <=> ADP + Carbamoyl phosphate (R01395, EC 6.3.5.5). Catalysed by carbamoyl-phosphate synthase / aspartate carbamoyltransferase / dihydroorotase: CAD.
  L-Selenocysteine <=> L-Alanine + Hydrogen selenide. L-Selenocysteine + Reduced acceptor <=> Hydrogen selenide + L-Alanine + Acceptor (R03599, EC 4.4.1.16). Catalysed by selenocysteine lyase: SCLY (106039261).
  Hydrogen selenide <=> Selenophosphoric acid. ATP + Hydrogen selenide + H2O <=> AMP + Selenophosphoric acid + Orthophosphate (R03595, EC 2.7.9.3). Catalysed by selenide, water dikinase: SEPHS1 (106046209).
  Selenophosphoric acid <=> L-Selenocysteinyl-tRNA(Sec). O-Phosphoseryl-tRNA(Sec) + Selenophosphoric acid + H2O <=> L-Selenocysteinyl-tRNA(Sec) + 2 Orthophosphate (R08224, EC 2.9.1.2). Catalysed by O-phospho-L-seryl-tRNASec:L-selenocysteinyl-tRNA synthase: SEPSECS (106035860).
  Linoleate <=> Phosphatidylcholine. Phosphatidylcholine + H2O <=> 1-Acyl-sn-glycero-3-phosphocholine + Linoleate (R07064, EC 3.1.1.4). Catalysed by secretory phospholipase A2: PLA2G12B, 106037987, PLA2G12A, 106040244, 106040245, PLA2G10, PLA2G3, PROCA1; phospholipase B1, membrane-associated: PLB1; cytosolic phospholipase A2: PLA2G4A, 106040722, PLA2G4F, 106042968, 106042978, 106042985, 106043041, PLA2G4C; calcium-independent phospholipase A2: PLA2G6.
  Glutaminyl-tRNA <=> L-Glutamine. ATP + L-Glutamine + tRNA(Gln) <=> AMP + Diphosphate + Glutaminyl-tRNA (R03652, EC 6.1.1.18). Catalysed by glutaminyl-tRNA synthetase: QARS1 (106035430).
  L-Dopachrome <=> 5,6-Dihydroxyindole-2-carboxylate (R03673, EC 5.3.3.12). Catalysed by dopachrome tautomerase: DCT (106045352).
  5,6-Dihydroxyindole-2-carboxylate <=> 5,6-Indolequinone-2-carboxylic acid. 2 5,6-Dihydroxyindole-2-carboxylate + Oxygen <=> 2 5,6-Indolequinone-2-carboxylic acid + 2 H2O (R08965, EC 1.14.18.-). Catalysed by tyrosinase-related protein 1: TYRP1 (106043821).
  5,6-Dihydroxyindole <=> Indole-5,6-quinone. 2 5,6-Dihydroxyindole + Oxygen <=> 2 Indole-5,6-quinone + 2 H2O (R04884, EC 1.14.18.1). Catalysed by tyrosinase: TYR.
  Aminoacetone <=> Methylglyoxal. Aminoacetone + H2O + Oxygen <=> Methylglyoxal + Ammonia + Hydrogen peroxide (R02529, EC 1.4.3.21, 1.4.3.4). Catalysed by monoamine oxidase: 106036047, 106036048; primary-amine oxidase: 106048001, 106048002.
  Linoleoyl-CoA <=> gamma-Linolenoyl-CoA. Linoleoyl-CoA + 2 Ferrocytochrome b5 + Oxygen + 2 H+ <=> gamma-Linolenoyl-CoA + 2 Ferricytochrome b5 + 2 H2O (R03814, EC 1.14.19.3). Catalysed by acyl-CoA 6-desaturase (Delta-6 desaturase): FADS2 (106033870).
  Phylloquinone <=> Phylloquinol. Phylloquinone + NADH + H+ <=> Phylloquinol + NAD+ (R03816, EC 1.6.5.2). Catalysed by NAD(P)H dehydrogenase (quinone): NQO1.
  Tryparedoxin <=> Tryparedoxin disulfide. 2'-Deoxyribonucleoside diphosphate + Tryparedoxin disulfide + H2O <=> Ribonucleoside diphosphate + Tryparedoxin (R08363, EC 1.17.4.1). Catalysed by ribonucleoside-diphosphate reductase subunit M1: RRM1; ribonucleoside-diphosphate reductase subunit M2: RRM2, RRM2B.
  Protein lysine <=> Protein N6-methyl-L-lysine. Protein lysine + S-Adenosyl-L-methionine <=> Protein N6-methyl-L-lysine + S-Adenosyl-L-homocysteine (R03875, EC 2.1.1.354, 2.1.1.355, 2.1.1.356, 2.1.1.357, 2.1.1.359, 2.1.1.360, 2.1.1.361, 2.1.1.364, 2.1.1.367, 2.1.1.370, 2.1.1.371, 2.1.1.60). Catalysed by [histone H3]-lysine9 N-methyltransferase (ecotropic virus integration site 1 protein): MECOM (106031974); [histone H3]-lysine4 N-trimethyltransferase ASH1L: ASH1L (106048498); [histone H3]-lysine4 N-trimethyltransferase MLL1: KMT2A (106039772); [histone H3]-lysine4 N-trimethyltransferase MLL2: KMT2D (106047718); [histone H3]-lysine4 N-trimethyltransferase MLL3: KMT2C (106046952); [histone H3]-lysine4 N-trimethyltransferase MLL5: KMT2E (106043274); [histone H3]-lysine9 N-trimethyltransferase SUV39H: SUV39H2 (106046190), SUV39H1 (125181851); [histone H3]-lysine9 N-trimethyltransferase EHMT: EHMT1 (106037080), EHMT2 (136788330); [histone H3]-lysine4 N-trimethyltransferase SETD1: SETD1B (106031413); [histone H3]-lysine36 N-trimethyltransferase: SETD2 (106046805); [histone H3]-lysine36 N-dimethyltransferase NSD2: NSD2 (106034357); [histone H3]-lysine4 N-dimethyltransferase / [histone H3]-lysine27 N-dimethyltransferase: NSD3 (106044410); [histone H3]-lysine4/36 N-trimethyltransferase SMYD: SMYD2 (106031578), SMYD1 (106033933), SMYD3 (106049693); [histone H3]-lysine79 N-trimethyltransferase: DOT1L (106045654); [histone H4]-lysine20 N-methyltransferase SETD8: KMT5A (106031170); [histone H3]-lysine27 N-trimethyltransferase EZH2: EZH2 (106048735); [histone H3]-lysine4 N-methyltransferase: SETD7 (106040965); [histone H3]-lysine9 N-trimethyltransferase PRDM2: PRDM2 (106040219); [histone H3]-lysine36 N-dimethyltransferase SETMAR: 106036705; [histone H3]-lysine36 N-dimethyltransferase NSD1: NSD1 (106049510); [histone H3]-lysine27 N-trimethyltransferase EZH1: EZH1 (106048025); [histone H3]-lysine9 N-trimethyltransferase SETDB2: SETDB2 (106035084); calmodulin-lysine N-methyltransferase: CAMKMT (106048309); [histone H4]-lysine20 N-methyltransferase PRDM6: PRDM6 (106046221); [histone H3]-lysine9 N-methyltransferase: PRDM16 (106044631).
  Protein N6-methyl-L-lysine <=> Protein N6,N6-dimethyl-L-lysine. S-Adenosyl-L-methionine + Protein N6-methyl-L-lysine <=> S-Adenosyl-L-homocysteine + Protein N6,N6-dimethyl-L-lysine (R04866, EC 2.1.1.354, 2.1.1.355, 2.1.1.356, 2.1.1.357, 2.1.1.359, 2.1.1.360, 2.1.1.362, 2.1.1.370, 2.1.1.371, 2.1.1.60). Catalysed by [histone H3]-lysine4 N-trimethyltransferase ASH1L: ASH1L; [histone H3]-lysine4 N-trimethyltransferase MLL1: KMT2A; [histone H3]-lysine4 N-trimethyltransferase MLL2: KMT2D; [histone H3]-lysine4 N-trimethyltransferase MLL3: KMT2C; [histone H3]-lysine4 N-trimethyltransferase MLL5: KMT2E; [histone H3]-lysine9 N-trimethyltransferase SUV39H: SUV39H2, SUV39H1; [histone H3]-lysine9 N-trimethyltransferase EHMT: EHMT1, EHMT2; [histone H3]-lysine4 N-trimethyltransferase SETD1: SETD1B; [histone H3]-lysine36 N-trimethyltransferase: SETD2; [histone H3]-lysine36 N-dimethyltransferase NSD2: NSD2; [histone H3]-lysine4 N-dimethyltransferase / [histone H3]-lysine27 N-dimethyltransferase: NSD3; [histone H3]-lysine4/36 N-trimethyltransferase SMYD: SMYD2, SMYD1, SMYD3; [histone H3]-lysine79 N-trimethyltransferase: DOT1L; [histone H4]-N-methyl-L-lysine20 N-methyltransferase: KMT5B (106038840); [histone H3]-lysine27 N-trimethyltransferase EZH2: EZH2; [histone H3]-lysine9 N-trimethyltransferase PRDM2: PRDM2; [histone H3]-lysine36 N-dimethyltransferase SETMAR: 106036705; [histone H3]-lysine36 N-dimethyltransferase NSD1: NSD1; [histone H3]-lysine27 N-trimethyltransferase EZH1: EZH1; [histone H3]-lysine9 N-trimethyltransferase SETDB2: SETDB2; calmodulin-lysine N-methyltransferase: CAMKMT.
  Protein N6,N6-dimethyl-L-lysine <=> Protein N6,N6,N6-trimethyl-L-lysine. S-Adenosyl-L-methionine + Protein N6,N6-dimethyl-L-lysine <=> S-Adenosyl-L-homocysteine + Protein N6,N6,N6-trimethyl-L-lysine (R04867, EC 2.1.1.354, 2.1.1.355, 2.1.1.356, 2.1.1.359, 2.1.1.360, 2.1.1.366, 2.1.1.60). Catalysed by [histone H3]-lysine4 N-trimethyltransferase ASH1L: ASH1L; [histone H3]-lysine4 N-trimethyltransferase MLL1: KMT2A; [histone H3]-lysine4 N-trimethyltransferase MLL2: KMT2D; [histone H3]-lysine4 N-trimethyltransferase MLL3: KMT2C; [histone H3]-lysine4 N-trimethyltransferase MLL5: KMT2E; [histone H3]-lysine9 N-trimethyltransferase SUV39H: SUV39H2, SUV39H1; [histone H3]-lysine9 N-trimethyltransferase EHMT: EHMT1, EHMT2; [histone H3]-N6,N6-dimethyl-lysine9 N-methyltransferase: SETDB1 (106049268); [histone H3]-lysine4 N-trimethyltransferase SETD1: SETD1B; [histone H3]-lysine36 N-trimethyltransferase: SETD2; [histone H3]-lysine36 N-dimethyltransferase NSD2: NSD2; [histone H3]-lysine4 N-dimethyltransferase / [histone H3]-lysine27 N-dimethyltransferase: NSD3; [histone H3]-lysine4/36 N-trimethyltransferase SMYD: SMYD2, SMYD1, SMYD3; [histone H3]-lysine79 N-trimethyltransferase: DOT1L; [histone H3]-lysine27 N-trimethyltransferase EZH2: EZH2; [histone H3]-lysine9 N-trimethyltransferase PRDM2: PRDM2; [histone H3]-lysine36 N-dimethyltransferase NSD1: NSD1; [histone H3]-lysine27 N-trimethyltransferase EZH1: EZH1; [histone H3]-lysine9 N-trimethyltransferase SETDB2: SETDB2; calmodulin-lysine N-methyltransferase: CAMKMT.
  Glutaminyl-tRNA <=> L-Glutamyl-tRNA(Gln). Glutaminyl-tRNA + L-Glutamate + Orthophosphate + ADP <=> L-Glutamyl-tRNA(Gln) + L-Glutamine + ATP + H2O (R03905, EC 6.3.5.7). Catalysed by aspartyl-tRNA(Asn)/glutamyl-tRNA(Gln) amidotransferase subunit A: QRSL1 (106032613); aspartyl-tRNA(Asn)/glutamyl-tRNA(Gln) amidotransferase subunit B: GATB (106032247).
  Chondroitin <=> Dermatan (R04104, EC 5.1.3.19). Catalysed by chondroitin-glucuronate 5-epimerase: DSE (106032570), DSEL (106034980).
  3-Hydroxyisovaleryl-CoA <=> 3-Methylcrotonyl-CoA. 3-Hydroxyisovaleryl-CoA <=> 3-Methylcrotonyl-CoA + H2O (R04137, EC 4.2.1.17). Catalysed by enoyl-CoA hydratase: ECHS1; enoyl-CoA hydratase / 3-hydroxyacyl-CoA dehydrogenase / 3,2-trans-enoyl-CoA isomerase: EHHADH; enoyl-CoA hydratase / long-chain 3-hydroxyacyl-CoA dehydrogenase: 106048383, 136790573.
  2-Acyl-1-alkyl-sn-glycero-3-phosphate <=> 1-Alkyl-2-acylglycerol. 2-Acyl-1-alkyl-sn-glycero-3-phosphate + H2O <=> 1-Alkyl-2-acylglycerol + Orthophosphate (R04162, EC 3.1.3.4). Catalysed by phospholipid phosphatase: PLPP3, PLPP1, PLPP2.
  Globoside <=> alpha-D-Galactosyl-(1->4)-beta-D-galactosyl-(1->4)-beta-D-glucosyl-(1<->1)-ceramide. alpha-D-Galactosyl-(1->4)-beta-D-galactosyl-(1->4)-beta-D-glucosyl-(1<->1)-ceramide + N-Acetyl-D-galactosamine <=> Globoside + H2O (R04184, EC 3.2.1.52). Catalysed by hexosaminidase: HEXB, HEXA.
  alpha-D-Galactosyl-(1->4)-beta-D-galactosyl-(1->4)-beta-D-glucosyl-(1<->1)-ceramide <=> Lactosylceramide. alpha-D-Galactosyl-(1->4)-beta-D-galactosyl-(1->4)-beta-D-glucosyl-(1<->1)-ceramide + H2O <=> D-Galactose + Lactosylceramide (R03618, EC 3.2.1.22). Catalysed by alpha-galactosidase: GLA.
  (2S,3S)-3-Hydroxy-2-methylbutanoyl-CoA <=> 2-Methylacetoacetyl-CoA. (2S,3S)-3-Hydroxy-2-methylbutanoyl-CoA + NAD+ <=> 2-Methylacetoacetyl-CoA + NADH + H+ (R04203, EC 1.1.1.178, 1.1.1.35). Catalysed by 3-hydroxyacyl-CoA dehydrogenase: HADH; enoyl-CoA hydratase / 3-hydroxyacyl-CoA dehydrogenase / 3,2-trans-enoyl-CoA isomerase: EHHADH; 3-hydroxyacyl-CoA dehydrogenase / 3-hydroxy-2-methylbutyryl-CoA dehydrogenase: HSD17B10 (136787508).
  (2S,3S)-3-Hydroxy-2-methylbutanoyl-CoA <=> 2-Methylbut-2-enoyl-CoA. (2S,3S)-3-Hydroxy-2-methylbutanoyl-CoA <=> 2-Methylbut-2-enoyl-CoA + H2O (R04204, EC 4.2.1.17). Catalysed by enoyl-CoA hydratase: ECHS1; enoyl-CoA hydratase / 3-hydroxyacyl-CoA dehydrogenase / 3,2-trans-enoyl-CoA isomerase: EHHADH; enoyl-CoA hydratase / long-chain 3-hydroxyacyl-CoA dehydrogenase: 106048383, 136790573.
  2-Methylbut-2-enoyl-CoA <=> (S)-2-Methylbutanoyl-CoA. (S)-2-Methylbutanoyl-CoA + Acceptor <=> 2-Methylbut-2-enoyl-CoA + Reduced acceptor (R03172, EC 1.3.8.1, 1.3.8.5, 1.3.8.7). Catalysed by butyryl-CoA dehydrogenase: ACADS; acyl-CoA dehydrogenase: ACADM; short-chain 2-methylacyl-CoA dehydrogenase: ACADSB.
  2-Aminoethylphosphonate <=> CMP-2-aminoethylphosphonate. CTP + 2-Aminoethylphosphonate <=> Diphosphate + CMP-2-aminoethylphosphonate (R04247, EC 2.7.7.14). Catalysed by ethanolamine-phosphate cytidylyltransferase: PCYT2.
  CMP-2-aminoethylphosphonate <=> Diacylglyceryl-2-aminoethylphosphonate. CMP-2-aminoethylphosphonate + 1,2-Diacyl-sn-glycerol <=> CMP + Diacylglyceryl-2-aminoethylphosphonate (R04920, EC 2.7.8.1). Catalysed by ethanolaminephosphotransferase: 106038406, SELENOI; choline/ethanolamine phosphotransferase: CEPT1.
  trans-3-Hydroxy-L-proline <=> 1-Pyrroline-2-carboxylate. trans-3-Hydroxy-L-proline <=> 1-Pyrroline-2-carboxylate + H2O (R04374, EC 4.2.1.77). Catalysed by trans-L-3-hydroxyproline dehydratase: L3HYPDH (106037183).
  O-1-Alk-1-enyl-2-acyl-sn-glycero-3-phosphoethanolamine <=> 1-Alkyl-2-acylglycerophosphoethanolamine. 1-Alkyl-2-acylglycerophosphoethanolamine + 2 Ferrocytochrome b5 + Oxygen + 2 H+ <=> O-1-Alk-1-enyl-2-acyl-sn-glycero-3-phosphoethanolamine + 2 Ferricytochrome b5 + 2 H2O (R04571, EC 1.14.19.77). Catalysed by plasmanylethanolamine desaturase: PEDS1 (106041442).
  O-1-Alk-1-enyl-2-acyl-sn-glycero-3-phosphoethanolamine <=> 1-Alkenyl-2-acylglycerol. O-1-Alk-1-enyl-2-acyl-sn-glycero-3-phosphoethanolamine + CMP <=> 1-Alkenyl-2-acylglycerol + CDP-ethanolamine (R07384, EC 2.7.8.1). Catalysed by ethanolaminephosphotransferase: 106038406, SELENOI; choline/ethanolamine phosphotransferase: CEPT1.
  O-1-Alk-1-enyl-2-acyl-sn-glycero-3-phosphoethanolamine <=> 2-Acyl-1-(1-alkenyl)-sn-glycero-3-phosphate. O-1-Alk-1-enyl-2-acyl-sn-glycero-3-phosphoethanolamine + H2O <=> 2-Acyl-1-(1-alkenyl)-sn-glycero-3-phosphate + Ethanolamine (R07385, EC 3.1.4.4). Catalysed by phospholipase D1/2: PLD1; phospholipase D3/4: PLD4, PLD3.
  Phosphatidylinositol-3,4,5-trisphosphate <=> 1-Phosphatidyl-D-myo-inositol 4,5-bisphosphate. Phosphatidylinositol-3,4,5-trisphosphate + H2O <=> 1-Phosphatidyl-D-myo-inositol 4,5-bisphosphate + Orthophosphate (R04513, EC 3.1.3.67). Catalysed by phosphatidylinositol-3,4,5-trisphosphate 3-phosphatase and dual-specificity protein phosphatase PTEN: PTEN.
  Phosphatidylinositol-3,4,5-trisphosphate <=> 1-Phosphatidyl-D-myo-inositol 4,5-bisphosphate. ATP + 1-Phosphatidyl-D-myo-inositol 4,5-bisphosphate <=> ADP + Phosphatidylinositol-3,4,5-trisphosphate (R04545, EC 2.7.1.153). Catalysed by phosphatidylinositol-4,5-bisphosphate 3-kinase catalytic subunit alpha/beta/delta: PIK3CA (106032026), PIK3CB (106040311), PIK3CD (106044285); phosphatidylinositol-4,5-bisphosphate 3-kinase catalytic subunit gamma: PIK3CG (106042023).
  D-Galactosyl-N-acetyl-D-galactosaminyl-(N-acetylneuraminyl)-D-galactosyl-D-glucosylceramide <=> N-Acetyl-D-galactosaminyl-(N-acetylneuraminyl)-D-galactosyl-D-glucosylceramide. D-Galactosyl-N-acetyl-D-galactosaminyl-(N-acetylneuraminyl)-D-galactosyl-D-glucosylceramide + H2O <=> N-Acetyl-D-galactosaminyl-(N-acetylneuraminyl)-D-galactosyl-D-glucosylceramide + D-Galactose (R04633, EC 3.2.1.23). Catalysed by beta-galactosidase: GLB1.
  N-Acetyl-D-galactosaminyl-(N-acetylneuraminyl)-D-galactosyl-D-glucosylceramide <=> GM3. N-Acetyl-D-galactosaminyl-(N-acetylneuraminyl)-D-galactosyl-D-glucosylceramide + H2O <=> GM3 + N-Acetyl-D-galactosamine (R04586, EC 3.2.1.52). Catalysed by hexosaminidase: HEXB, HEXA.
  GM3 <=> Lactosylceramide. Lactosylceramide + N-Acetylneuraminate <=> GM3 + H2O (R03491, EC 3.2.1.18). Catalysed by sialidase-2/3/4: NEU4, NEU2, NEU3.
  17alpha,21-Dihydroxy-5beta-pregnane-3,11,20-trione <=> Cortisone. 17alpha,21-Dihydroxy-5beta-pregnane-3,11,20-trione + NADP+ <=> Cortisone + NADPH + H+ (R02893, EC 1.3.1.3). Catalysed by 3-oxo-5-beta-steroid 4-dehydrogenase: AKR1D1.
  Dihydrocortisol <=> Cortisol. Dihydrocortisol + NADP+ <=> Cortisol + NADPH + H+ (R02841, EC 1.3.1.3). Catalysed by 3-oxo-5-beta-steroid 4-dehydrogenase: AKR1D1.
  21-Deoxycortisol <=> 11beta-Hydroxyprogesterone. 21-Deoxycortisol + [Oxidized NADPH---hemoprotein reductase] + H2O <=> 11beta-Hydroxyprogesterone + [Reduced NADPH---hemoprotein reductase] + Oxygen (R04852, EC 1.14.14.19). Catalysed by steroid 17alpha-monooxygenase / 17alpha-hydroxyprogesterone deacetylase: CYP17A1.
  5-Hydroxyindoleacetaldehyde <=> 5-Hydroxyindoleacetate. 5-Hydroxyindoleacetaldehyde + NAD+ + H2O <=> 5-Hydroxyindoleacetate + H+ + NADH (R04903, EC 1.2.1.3). Catalysed by aldehyde dehydrogenase (NAD+): ALDH2, 106045763, 106045817, 136786316; aldehyde dehydrogenase family 9 member A1: ALDH9A1; aldehyde dehydrogenase family 7 member A1: ALDH7A1.
  5-Hydroxyindoleacetaldehyde <=> 5-Hydroxyindoleacetate. 5-Hydroxyindoleacetaldehyde + Oxygen + H2O <=> 5-Hydroxyindoleacetate + Hydrogen peroxide (R04904, EC 1.2.3.1). Catalysed by aldehyde oxidase: AOX1.
  5-Hydroxykynurenamine <=> 4,6-Dihydroxyquinoline. 5-Hydroxykynurenamine + H2O + Oxygen <=> 4,6-Dihydroxyquinoline + Ammonia + Hydrogen peroxide + H2O (R04908, EC 1.4.3.4). Catalysed by monoamine oxidase: 106036047, 106036048.
  5-Hydroxykynurenamine <=> 5-Hydroxykynurenine. 5-Hydroxykynurenamine + CO2 <=> 5-Hydroxykynurenine (R04909, EC 4.1.1.28). Catalysed by aromatic-L-amino-acid/L-tryptophan decarboxylase: DDC.
  Se-Methyl-L-selenocysteine <=> Methaneselenol. Se-Methyl-L-selenocysteine + H2O <=> Pyruvate + Ammonia + Methaneselenol (R09366, EC 4.4.1.1, 4.4.1.13). Catalysed by kynurenine---oxoglutarate transaminase / cysteine-S-conjugate beta-lyase / glutamine---phenylpyruvate transaminase: KYAT3, KYAT1; cystathionine gamma-lyase: CTH.
  L-Selenocystathionine <=> Selenohomocysteine. L-Selenocystathionine + H2O <=> Selenohomocysteine + Ammonia + Pyruvate (R04941, EC 4.4.1.13). Catalysed by kynurenine---oxoglutarate transaminase / cysteine-S-conjugate beta-lyase / glutamine---phenylpyruvate transaminase: KYAT3, KYAT1.
  Selenohomocysteine <=> L-Selenomethionine. Selenohomocysteine + 5-Methyltetrahydropteroyltri-L-glutamate <=> L-Selenomethionine + Tetrahydropteroyltri-L-glutamate (R09365, EC 2.1.1.13). Catalysed by 5-methyltetrahydrofolate--homocysteine methyltransferase: MTR.
  L-Selenomethionine <=> Methaneselenol. L-Selenomethionine + H2O <=> Methaneselenol + Ammonia + 2-Oxobutanoate (R04770, EC 4.4.1.1). Catalysed by cystathionine gamma-lyase: CTH.
  L-Selenomethionine <=> Selenomethionyl-tRNA(Met). ATP + L-Selenomethionine + tRNA(Met) <=> AMP + Diphosphate + Selenomethionyl-tRNA(Met) (R04773, EC 6.1.1.10). Catalysed by methionyl-tRNA synthetase: MARS2 (106037645), MARS1 (106049587).
  D-Urobilinogen <=> Bilirubin beta-diglucuronide. Bilirubin beta-diglucuronide + 2 H2O + 3 Reduced acceptor <=> D-Urobilinogen + 2 D-Glucuronate + 3 Acceptor (R04979, EC 3.2.1.31). Catalysed by beta-glucuronidase: GUSB.
  GA1 <=> GA2. GA1 + H2O <=> GA2 + D-Galactose (R05112, EC 3.2.1.23). Catalysed by beta-galactosidase: GLB1.
  GA2 <=> Lactosylceramide. GA2 + H2O <=> Lactosylceramide + N-Acetyl-D-galactosamine (R03492, EC 3.2.1.52). Catalysed by hexosaminidase: HEXB, HEXA.
  trans-3-Chloroacrylic acid <=> trans-3-Chloroallyl aldehyde. trans-3-Chloroallyl aldehyde + H2O <=> trans-3-Chloroacrylic acid + 2 H+ (R05237, EC 1.2.1.3). Catalysed by aldehyde dehydrogenase (NAD+): ALDH2, 106045763, 106045817, 136786316.
  trans-3-Chloroallyl aldehyde <=> trans-3-Chloro-2-propene-1-ol. trans-3-Chloro-2-propene-1-ol + NAD+ <=> trans-3-Chloroallyl aldehyde + NADH + H+ (R05233, EC 1.1.1.1). Catalysed by S-(hydroxymethyl)glutathione dehydrogenase / alcohol dehydrogenase: 106048949.
  cis-3-Chloroacrylic acid <=> cis-3-Chloroallyl aldehyde. cis-3-Chloroallyl aldehyde + H2O <=> cis-3-Chloroacrylic acid + 2 H+ (R05238, EC 1.2.1.3). Catalysed by aldehyde dehydrogenase (NAD+): ALDH2, 106045763, 106045817, 136786316.
  cis-3-Chloroallyl aldehyde <=> cis-3-Chloro-2-propene-1-ol. cis-3-Chloro-2-propene-1-ol + NAD+ <=> cis-3-Chloroallyl aldehyde + NADH + H+ (R05234, EC 1.1.1.1). Catalysed by S-(hydroxymethyl)glutathione dehydrogenase / alcohol dehydrogenase: 106048949.
  Chloroacetic acid <=> Chloroacetaldehyde. Chloroacetaldehyde + NAD+ + H2O <=> Chloroacetic acid + NADH + H+ (R05286, EC 1.2.1.3). Catalysed by aldehyde dehydrogenase (NAD+): ALDH2, 106045763, 106045817, 136786316.
  Reduced riboflavin <=> Riboflavin. Reduced riboflavin + NADP+ <=> Riboflavin + NADPH + H+ (R05707, EC 1.5.1.30). Catalysed by biliverdin reductase / flavin reductase: BLVRB.
  1-Phosphatidyl-1D-myo-inositol 3,5-bisphosphate <=> 1-Phosphatidyl-1D-myo-inositol 3-phosphate. ATP + 1-Phosphatidyl-1D-myo-inositol 3-phosphate <=> ADP + 1-Phosphatidyl-1D-myo-inositol 3,5-bisphosphate (R05802, EC 2.7.1.150). Catalysed by 1-phosphatidylinositol-3-phosphate 5-kinase: PIKFYVE (106030055).
  Sialyl-Tn antigen <=> Tn antigen. CMP-N-acetylneuraminate + Tn antigen <=> CMP + Sialyl-Tn antigen (R05911, EC 2.4.3.3). Catalysed by alpha-N-acetylgalactosaminide alpha-2,6-sialyltransferase (sialyltransferase 7A): ST6GALNAC1.
  GT1aalpha <=> GD1a. CMP-N-acetylneuraminate + GD1a <=> CMP + GT1aalpha (R05945). Catalysed by N-acetylgalactosaminide alpha-2,6-sialyltransferase (sialyltransferase 7F): ST6GALNAC6 (106047276).
  GQ1balpha <=> GT1b. CMP-N-acetylneuraminate + GT1b <=> CMP + GQ1balpha (R05951). Catalysed by N-acetylgalactosaminide alpha-2,6-sialyltransferase (sialyltransferase 7F): ST6GALNAC6.
  GD1a <=> GM1b. CMP-N-acetylneuraminate + GM1b <=> CMP + GD1a (R05959, EC 2.4.3.7). Catalysed by N-acetylgalactosaminide alpha-2,6-sialyltransferase (sialyltransferase 7C): ST6GALNAC3; N-acetylgalactosaminide alpha-2,6-sialyltransferase (sialyltransferase 7D): ST6GALNAC4; N-acetylgalactosaminide alpha-2,6-sialyltransferase (sialyltransferase 7E): ST6GALNAC5 (106034025); N-acetylgalactosaminide alpha-2,6-sialyltransferase (sialyltransferase 7F): ST6GALNAC6.
  Forssman antigen <=> Globoside. UDP-N-acetyl-D-galactosamine + Globoside <=> UDP + Forssman antigen (R05965, EC 2.4.1.88). Catalysed by globoside alpha-N-acetylgalactosaminyltransferase: GBGT1.
  Forssman antigen <=> Globoside. H2O + Forssman antigen <=> N-Acetyl-D-galactosamine + Globoside (R05966, EC 3.2.1.49). Catalysed by alpha-N-acetylgalactosaminidase: NAGA (106045224).
  Sialyl-3-paragloboside <=> IV3NeuAc,III3Fuc-nLc4Cer. GDP-L-fucose + Sialyl-3-paragloboside <=> GDP + IV3NeuAc,III3Fuc-nLc4Cer (R06075, EC 2.4.1.65, 2.4.1.-). Catalysed by galactoside 3(4)-fucosyltransferase 3: 106048410; galactoside alpha-1,3-fucosyltransferase 4: FUT4; galactoside alpha-1,3-fucosyltransferase 7: FUT7 (106037138).
  Fuc-Lc4Cer <=> Lc4Cer. GDP-L-fucose + Lc4Cer <=> GDP + Fuc-Lc4Cer (R06155, EC 2.4.1.65). Catalysed by galactoside 3(4)-fucosyltransferase 3: 106048410.
  Type IA glycolipid <=> ALeb glycolipid. GDP-L-fucose + Type IA glycolipid <=> GDP + ALeb glycolipid (R06162, EC 2.4.1.65). Catalysed by galactoside 3(4)-fucosyltransferase 3: 106048410.
  L-Allothreonine <=> Glycine. L-Allothreonine <=> Glycine + Acetaldehyde (R06171, EC 4.1.2.48). Catalysed by threonine aldolase: 125180400.
  20-HETE <=> Arachidonate. Arachidonate + [Reduced NADPH---hemoprotein reductase] + Oxygen <=> 20-HETE + [Oxidized NADPH---hemoprotein reductase] + H2O (R07041, EC 1.14.14.80). Catalysed by long-chain fatty acid omega-monooxygenase: CYP2U1 (106038668).
  11H-14,15-EETA <=> 15(S)-HPETE. 15(S)-HPETE <=> 11H-14,15-EETA (R07043, EC 1.14.14.1). Catalysed by cytochrome P450 family 2 subfamily C: 106034197, 106046725.
  15(S)-HPETE <=> (15S)-15-Hydroxy-5,8,11-cis-13-trans-eicosatetraenoate. 2 Glutathione + 15(S)-HPETE <=> Glutathione disulfide + (15S)-15-Hydroxy-5,8,11-cis-13-trans-eicosatetraenoate + H2O (R07035, EC 1.11.1.12). Catalysed by phospholipid-hydroperoxide glutathione peroxidase: GPX4.
  15(S)-HPETE <=> 15H-11,12-EETA (R07042, EC 1.14.14.1). Catalysed by cytochrome P450 family 2 subfamily C: 106034197, 106046725.
  19(S)-HETE <=> Arachidonate. Arachidonate + [Reduced NADPH---hemoprotein reductase] + Oxygen <=> 19(S)-HETE + [Oxidized NADPH---hemoprotein reductase] + H2O (R07046, EC 1.14.14.80). Catalysed by long-chain fatty acid omega-monooxygenase: CYP2U1.
  9(10)-EpOME <=> Linoleate. Linoleate + Oxygen + NADPH + H+ <=> 9(10)-EpOME + NADP+ + H2O (R07055, EC 1.14.14.1). Catalysed by cytochrome P450 family 2 subfamily C: 106034197, 106046725; cytochrome P450 family 3 subfamily A: 106032071, 106032170.
  12(13)-EpOME <=> Linoleate. Linoleate + Oxygen + NADPH + H+ <=> 12(13)-EpOME + NADP+ + H2O (R07056, EC 1.14.14.1). Catalysed by cytochrome P450 family 2 subfamily C: 106034197, 106046725; cytochrome P450 family 3 subfamily A: 106032071, 106032170.
